Nucleotide metabolism - Brevibacterium casei
KEGG pathway bcau01232
Organism: Brevibacterium casei (Prokaryotes > Bacteria > Actinomycetota > Brevibacterium)
The steps and any description are KEGG's general ones. This genome's genes are matched to them by orthology.
Only part of this genome's gene assignments is listed here.
Class: Pathway map

## Deoxyribonucleotide biosynthesis, ADP/GDP/CDP/UDP => dATP/dGTP/dCTP/dUTP (module M00053, complete in this genome)
(1) ADP => dADP. dADP + Thioredoxin disulfide + H2O <=> Thioredoxin + ADP (R02017, EC 1.17.4.1). Catalysed by ribonucleoside-diphosphate reductase alpha chain: nrdE (I6G59_17000); ribonucleoside-diphosphate reductase beta chain: nrdF (I6G59_16995).
(2) dADP <=> dATP. ATP + dADP <=> ADP + dATP (R01137, EC 2.7.4.6). Catalysed by nucleoside-diphosphate kinase: ndk (I6G59_11615).
(3) New starting compound: GDP => dGDP. dGDP + Thioredoxin disulfide + H2O <=> GDP + Thioredoxin (R02019, EC 1.17.4.1). Catalysed by ribonucleoside-diphosphate reductase alpha chain: nrdE; ribonucleoside-diphosphate reductase beta chain: nrdF.
(4) dGDP <=> dGTP. ATP + dGDP <=> ADP + dGTP (R01857, EC 2.7.4.6). Catalysed by nucleoside-diphosphate kinase: ndk.
(5) New starting compound: CDP => dCDP. dCDP + Thioredoxin disulfide + H2O <=> Thioredoxin + CDP (R02024, EC 1.17.4.1). Catalysed by ribonucleoside-diphosphate reductase alpha chain: nrdE; ribonucleoside-diphosphate reductase beta chain: nrdF.
(6) dCDP <=> dCTP. ATP + dCDP <=> ADP + dCTP (R02326, EC 2.7.4.6). Catalysed by nucleoside-diphosphate kinase: ndk.
(7) New starting compound: UDP <=> dUDP. dUDP + Thioredoxin disulfide + H2O <=> Thioredoxin + UDP (R02018, EC 1.17.4.1). Catalysed by ribonucleoside-diphosphate reductase alpha chain: nrdE; ribonucleoside-diphosphate reductase beta chain: nrdF.
(8) dUDP <=> dUTP. ATP + dUDP <=> ADP + dUTP (R02331, EC 2.7.4.6). Catalysed by nucleoside-diphosphate kinase: ndk.

## Pyrimidine deoxyribonucleotide biosynthesis, UDP => dTTP (module M00938, complete in this genome)
(1) UDP <=> dUDP. Reaction R02018 (nrdE, nrdF), as in step 7 of module M00053.
(2) dUDP <=> dUTP. Reaction R02331 (ndk), as in step 8 of module M00053.
(3) dUTP => dUMP. dUTP + H2O <=> dUMP + Diphosphate (R02100, EC 3.6.1.23). Catalysed by dUTP diphosphatase: dut (I6G59_14025).
(4) dUMP => dTMP. 5,10-Methylenetetrahydrofolate + dUMP + NADPH + H+ <=> Tetrahydrofolate + dTMP + NADP+ (R06613, EC 2.1.1.148). Catalysed by thymidylate synthase (FAD): thyX (I6G59_15660).
(5) dTMP => dTDP. ATP + dTMP <=> ADP + dTDP (R02094, EC 2.7.4.9). Catalysed by dTMP kinase: I6G59_17345.
(6) dTDP <=> dTTP. ATP + dTDP <=> ADP + dTTP (R02093, EC 2.7.4.6). Catalysed by nucleoside-diphosphate kinase: ndk.

## Adenine ribonucleotide biosynthesis, IMP => ADP,ATP (module M00049, complete in this genome)
(1) IMP => N6-(1,2-Dicarboxyethyl)-AMP. GTP + IMP + L-Aspartate <=> GDP + Orthophosphate + N6-(1,2-Dicarboxyethyl)-AMP (R01135, EC 6.3.4.4). Catalysed by adenylosuccinate synthase: I6G59_06310.
(2) N6-(1,2-Dicarboxyethyl)-AMP => AMP. N6-(1,2-Dicarboxyethyl)-AMP <=> Fumarate + AMP (R01083, EC 4.3.2.2). Catalysed by adenylosuccinate lyase: purB (I6G59_02985).
(3) AMP <=> ADP. ATP + AMP <=> 2 ADP (R00127, EC 2.7.4.3). Catalysed by adenylate kinase: I6G59_08975.
(4) ADP <=> ATP. ATP + NDP <=> ADP + Nucleoside triphosphate (R00331, EC 2.7.4.6). Catalysed by nucleoside-diphosphate kinase: ndk.

## Adenine ribonucleotide degradation, AMP => Urate (module M00958, partly present)
(1) AMP => IMP. Reaction R00181.
(2) IMP => Inosine. IMP + H2O <=> Inosine + Orthophosphate (R01126, EC 3.1.3.5). Catalysed by 5'-nucleotidase: I6G59_07960.
(3) From the substrate of step 1: AMP => Adenosine. AMP + H2O <=> Adenosine + Orthophosphate (R00183, EC 3.1.3.5). Catalysed by 5'-nucleotidase: I6G59_07960.
(4) Adenosine => Inosine. Adenosine + H2O <=> Inosine + Ammonia (R01560, EC 3.5.4.4). Catalysed by adenosine deaminase: I6G59_16485; purine-nucleoside/S-methyl-5'-thioadenosine phosphorylase / adenosine deaminase: pgeF (I6G59_14150).
(5) Inosine <=> Hypoxanthine. Inosine + Orthophosphate <=> Hypoxanthine + alpha-D-Ribose 1-phosphate (R01863, EC 2.4.2.1). Catalysed by purine-nucleoside/S-methyl-5'-thioadenosine phosphorylase / adenosine deaminase: pgeF.
(6) Hypoxanthine => Xanthine. Hypoxanthine + NAD+ + H2O <=> Xanthine + NADH + H+ (R01768, EC 1.17.1.4). Catalysed by xanthine dehydrogenase large subunit: xdhB (I6G59_07210).
(7) Xanthine => Urate. Xanthine + NAD+ + H2O <=> Urate + NADH + H+ (R02103, EC 1.17.1.4). Catalysed by xanthine dehydrogenase large subunit: xdhB.

## Guanine ribonucleotide biosynthesis, IMP => GDP,GTP (module M00050, partly present)
(1) IMP => Xanthosine 5'-phosphate. Reaction R01130.
(2) Xanthosine 5'-phosphate => GMP. Reaction R01230 or R01231.
(3) GMP <=> GDP. ATP + GMP <=> ADP + GDP (R00332, EC 2.7.4.8). Catalysed by guanylate kinase: gmk (I6G59_13405).
(4) GDP <=> GTP. ATP + GDP <=> ADP + GTP (R00330, EC 2.7.4.6). Catalysed by nucleoside-diphosphate kinase: ndk.

## Guanine ribonucleotide degradation, GMP => Urate (module M00959, partly present)
(1) GMP => Guanosine. GMP + H2O <=> Guanosine + Orthophosphate (R01227, EC 3.1.3.5). Catalysed by 5'-nucleotidase: I6G59_07960.
(2) Guanosine <=> Guanine. Guanosine + Orthophosphate <=> Guanine + alpha-D-Ribose 1-phosphate (R02147, EC 2.4.2.1). Catalysed by purine-nucleoside/S-methyl-5'-thioadenosine phosphorylase / adenosine deaminase: pgeF.
(3) Guanine => Xanthine. Reaction R01676.
(4) Xanthine => Urate. Reaction R02103 (xdhB), as in step 7 of module M00958.

## Further reactions
UDP <=> UTP. ATP + UDP <=> ADP + UTP (R00156, EC 2.7.4.6). Catalysed by nucleoside-diphosphate kinase: ndk.
CTP <=> CDP. ATP + CDP <=> ADP + CTP (R00570, EC 2.7.4.6). Catalysed by nucleoside-diphosphate kinase: ndk.
Hypoxanthine => IMP. IMP + Diphosphate <=> Hypoxanthine + 5-Phospho-alpha-D-ribose 1-diphosphate (R01132, EC 2.4.2.8). Catalysed by hypoxanthine phosphoribosyltransferase: hpt (I6G59_08090).
dGMP => Deoxyguanosine. dGMP + H2O <=> Deoxyguanosine + Orthophosphate (R01968, EC 3.1.3.5). Catalysed by 5'-nucleotidase: I6G59_07960.
Guanine => GMP. GMP + Diphosphate <=> Guanine + 5-Phospho-alpha-D-ribose 1-diphosphate (R01229, EC 2.4.2.8). Catalysed by hypoxanthine phosphoribosyltransferase: hpt.
dGMP <=> dGDP. ATP + dGMP <=> ADP + dGDP (R02090, EC 2.7.4.8). Catalysed by guanylate kinase: gmk.
Uracil => UMP. UMP + Diphosphate <=> Uracil + 5-Phospho-alpha-D-ribose 1-diphosphate (R00966, EC 2.4.2.9). Catalysed by uracil phosphoribosyltransferase: upp (I6G59_07180); pyrimidine operon attenuation protein / uracil phosphoribosyltransferase: pyrR (I6G59_13445).
UMP => Uridine. UMP + H2O <=> Uridine + Orthophosphate (R00963, EC 3.1.3.5). Catalysed by 5'-nucleotidase: I6G59_07960.
Uridine => UMP. ATP + Uridine <=> ADP + UMP (R00964, EC 2.7.1.48). Catalysed by uridine kinase: udk (I6G59_07090).
Uridine => UMP. GTP + Uridine <=> GDP + UMP (R00968, EC 2.7.1.48). Catalysed by uridine kinase: udk.
CMP => Cytidine. CMP + H2O <=> Cytidine + Orthophosphate (R00511, EC 3.1.3.5). Catalysed by 5'-nucleotidase: I6G59_07960.
Cytidine => CMP. ATP + Cytidine <=> ADP + CMP (R00513, EC 2.7.1.48). Catalysed by uridine kinase: udk.
CMP <=> CDP. ATP + CMP <=> ADP + CDP (R00512, EC 2.7.4.25). Catalysed by CMP/dCMP kinase: cmk (I6G59_14435).
Cytidine => CMP. GTP + Cytidine <=> GDP + CMP (R00517, EC 2.7.1.48). Catalysed by uridine kinase: udk.
dUMP => dUDP. ATP + dUMP <=> ADP + dUDP (R02098, EC 2.7.4.9). Catalysed by dTMP kinase: I6G59_17345.
dUMP => Deoxyuridine. dUMP + H2O <=> Deoxyuridine + Orthophosphate (R02102, EC 3.1.3.5). Catalysed by 5'-nucleotidase: I6G59_07960.
Deoxyuridine => dUMP. ATP + Deoxyuridine <=> ADP + dUMP (R02099, EC 2.7.1.21). Catalysed by thymidine kinase: I6G59_10945.
dCMP => Deoxycytidine. dCMP + H2O <=> Deoxycytidine + Orthophosphate (R01664, EC 3.1.3.5). Catalysed by 5'-nucleotidase: I6G59_07960.
dCMP <=> dCDP. ATP + dCMP <=> ADP + dCDP (R01665, EC 2.7.4.25). Catalysed by CMP/dCMP kinase: cmk.
dTMP => Thymidine. dTMP + H2O <=> Thymidine + Orthophosphate (R01569, EC 3.1.3.5). Catalysed by 5'-nucleotidase: I6G59_07960.
Thymidine => dTMP. ATP + Thymidine <=> ADP + dTMP (R01567, EC 2.7.1.21). Catalysed by thymidine kinase: I6G59_10945.
Inosine => Hypoxanthine. Inosine + H2O <=> Hypoxanthine + D-Ribose (R01770, EC 3.2.2.1). Catalysed by purine nucleosidase: I6G59_10575.
Adenosine => Adenine. Adenosine + H2O <=> Adenine + D-Ribose (R01245, EC 3.2.2.1). Catalysed by purine nucleosidase: I6G59_10575.
Adenosine <=> Adenine. Adenosine + Orthophosphate <=> Adenine + alpha-D-Ribose 1-phosphate (R01561, EC 2.4.2.1). Catalysed by purine-nucleoside/S-methyl-5'-thioadenosine phosphorylase / adenosine deaminase: pgeF.
Xanthine => Xanthosine 5'-phosphate. Xanthosine 5'-phosphate + Diphosphate <=> Xanthine + 5-Phospho-alpha-D-ribose 1-diphosphate (R02142, EC 2.4.2.8). Catalysed by hypoxanthine phosphoribosyltransferase: hpt.
Xanthosine 5'-phosphate => Xanthosine. Xanthosine 5'-phosphate + H2O <=> Xanthosine + Orthophosphate (R02719, EC 3.1.3.5). Catalysed by 5'-nucleotidase: I6G59_07960.
Xanthosine => Xanthine. Xanthosine + H2O <=> Xanthine + D-Ribose (R02143, EC 3.2.2.1). Catalysed by purine nucleosidase: I6G59_10575.
Guanosine => Guanine. Guanosine + H2O <=> Guanine + D-Ribose (R01677, EC 3.2.2.1). Catalysed by purine nucleosidase: I6G59_10575.
XTP => Xanthosine 5'-phosphate. XTP + H2O <=> Xanthosine 5'-phosphate + Diphosphate (R02720, EC 3.6.1.66). Catalysed by XTP/dITP diphosphohydrolase: rdgB (I6G59_09250).
dIDP <=> dITP. ATP + dIDP <=> ADP + dITP (R03530, EC 2.7.4.6). Catalysed by nucleoside-diphosphate kinase: ndk.
dITP => 2'-Deoxyinosine 5'-phosphate. dITP + H2O <=> 2'-Deoxyinosine 5'-phosphate + Diphosphate (R03531, EC 3.6.1.66). Catalysed by XTP/dITP diphosphohydrolase: rdgB.
2'-Deoxyinosine 5'-phosphate => Deoxyinosine. 2'-Deoxyinosine 5'-phosphate + H2O <=> Deoxyinosine + Orthophosphate (R12958, EC 3.1.3.5). Catalysed by 5'-nucleotidase: I6G59_07960.
IDP <=> ITP. ATP + IDP <=> ADP + ITP (R00722, EC 2.7.4.6). Catalysed by nucleoside-diphosphate kinase: ndk.
dAMP <=> dADP. ATP + dAMP <=> ADP + dADP (R01547, EC 2.7.4.3). Catalysed by adenylate kinase: I6G59_08975.
dAMP => Deoxyadenosine. dAMP + H2O <=> Deoxyadenosine + Orthophosphate (R02088, EC 3.1.3.5). Catalysed by 5'-nucleotidase: I6G59_07960.
Deoxyadenosine => Deoxyinosine. Deoxyadenosine + H2O <=> Deoxyinosine + Ammonia (R02556, EC 3.5.4.4). Catalysed by adenosine deaminase: I6G59_16485.

## Modules complete in this genome
Adenine ribonucleotide biosynthesis, IMP => ADP,ATP (M00049)
Deoxyribonucleotide biosynthesis, ADP/GDP/CDP/UDP => dATP/dGTP/dCTP/dUTP (M00053)
Pyrimidine deoxyribonucleotide biosynthesis, UDP => dTTP (M00938)
